Cardiolipin Biosynthesis CL(18:1(11Z)/18:2(9Z,12Z)/20:1(11Z)/22:0) (SMP0081810, PW082826)

Organism: Arabidopsis thaliana
Category: Metabolic

Summary
Cardiolipin (CL) is an important component of the inner mitochondrial membrane, and it is essential for the optimal function of numerous enzymes that are involved in mitochondrial energy metabolism (Wikipedia). Cardiolipin biosynthesis occurs mainly in the mitochondria. All membrane-localized enzymes are coloured dark green in the image. First, dihydroxyacetone phosphate (or glycerone phosphate) from glycolysis is used by the chloroplastic enzyme glycerol-3-phosphate dehydrogenase [NAD(+)] to synthesize sn-glycerol 3-phosphate. Second, the mitochondrial enzyme glycerol-3-phosphate acyltransferase esterifies an acyl-group to the sn-1 position of sn-glycerol 3-phosphate to form 1-acyl-sn-glycerol 3-phosphate (lysophosphatidic acid or LPA). Third, the enzyme 1-acyl-sn-glycerol-3-phosphate acyltransferase converts LPA into phosphatidic acid (PA or 1,2-diacyl-sn-glycerol 3-phosphate) by esterifying an acyl-group to the sn-2 position of the glycerol backbone. PA is then transferred to the inner mitochondrial membrane to continue cardiolipin synthesis. Fourth, magnesium-dependent phosphatidate cytidylyltransferase catalyzes the conversion of PA into CDP-diacylglycerol. Fifth, CDP-diacylglycerol--glycerol-3-phosphate 3-phosphatidyltransferase synthesizes phosphatidylglycerophosphate (PGP). Sixth, phosphatidylglycerophosphatase and protein-tyrosine phosphatase dephosphorylates PGP to form phosphatidylglycerol (PG). Last, cardiolipin synthase catalyzes the synthesis of cardiolipin by transferring a phosphatidyl group from a second CDP-diacylglycerol to PG. It requires a divalent metal cation cofactor.

Steps
1. NADH + Dihydroxyacetone phosphate + Hydrogen Ion => NAD + Glycerol 3-phosphate; enzyme: Glycerol-3-phosphate dehydrogenase [NAD(+)], chloroplastic (DHAPRD)
2. Glycerol 3-phosphate + cis-Vaccenoyl-CoA => Coenzyme A + LPA(18:1(11Z)/0:0); enzyme: glycerol-3-phosphate acyltransferase 1 (GPAT1)
3. Linoleoyl-CoA + LPA(18:1(11Z)/0:0) => Coenzyme A + PA(18:1(11Z)/18:2(9Z,12Z)); enzyme: 1-acyl-sn-glycerol-3-phosphate acyltransferase 3 (LPAT3)
4. Transport: PA(18:1(11Z)/18:2(9Z,12Z)) [Mitochondrial Outer Membrane] => PA(18:1(11Z)/18:2(9Z,12Z)) [Mitochondrial Inner Membrane]
5. PA(18:1(11Z)/18:2(9Z,12Z)) + Cytidine triphosphate => CDP-DG(18:1(11Z)/18:2(9Z,12Z)) + Pyrophosphate; enzyme: Phosphatidate cytidylyltransferase 1 (CDS1); EC 2.7.7.41
6. CDP-DG(18:1(11Z)/18:2(9Z,12Z)) + Glycerol 3-phosphate => Cytidine monophosphate + PGP(18:1(11Z)/18:2(9Z,12Z)); enzyme: CDP-diacylglycerol--glycerol-3-phosphate 3-phosphatidyltransferase 1, chloroplastic (PGP1); EC 2.7.8.5
7. PGP(18:1(11Z)/18:2(9Z,12Z)) + Water => PG(18:1(11Z)/18:2(9Z,12Z)) + Phosphate; enzyme: Putative dual specificity protein phosphatase DSP8 (AT2G35680)
8. CDP-DG(20:1(11Z)/22:0) + PG(18:1(11Z)/18:2(9Z,12Z)) => Cytidine monophosphate + CL(18:1(11Z)/18:2(9Z,12Z)/20:1(11Z)/22:0); enzyme: Cardiolipin synthase (CMP-forming), mitochondrial (CLS)

Linked pathways
Glycolysis via Dihydroxyacetone phosphate

Proteins
Cardiolipin synthase (CMP-forming), mitochondrial (CLS, Q93YW7); Phosphatidate cytidylyltransferase 1 (CDS1, O04928); 1-acyl-sn-glycerol-3-phosphate acyltransferase 3 (LPAT3, Q9SYC8); Putative dual specificity protein phosphatase DSP8 (AT2G35680, Q9ZQP1); glycerol-3-phosphate acyltransferase 1 (GPAT1, Q9SHJ5); CDP-diacylglycerol--glycerol-3-phosphate 3-phosphatidyltransferase 1, chloroplastic (PGP1, O80952); Glycerol-3-phosphate dehydrogenase [NAD(+)] 1, chloroplastic (DHAPRD, Q9SCX9)

Metabolites
CDP-DG(18:1(11Z)/18:2(9Z,12Z)); CDP-DG(20:1(11Z)/22:0); CL(18:1(11Z)/18:2(9Z,12Z)/20:1(11Z)/22:0); Coenzyme A; Cytidine monophosphate; Cytidine triphosphate; Dihydroxyacetone phosphate; Glycerol 3-phosphate; Hydrogen Ion; LPA(18:1(11Z)/0:0); Linoleoyl-CoA; NAD; NADH; PA(18:1(11Z)/18:2(9Z,12Z)); PG(18:1(11Z)/18:2(9Z,12Z)); PGP(18:1(11Z)/18:2(9Z,12Z)); Phosphate; Pyrophosphate; Water; cis-Vaccenoyl-CoA